Evidenced-Zma-Model_SEED_model (cropsinsilico/tissue-specific-FBA-models): Vitamin B6 metabolism
Organism: Zea mays
11 reactions and 12 genes.
The model file names no subsystems; reactions are grouped by the subsystem or pathway that their identifiers have in BiGG, VMH, KEGG or MetaCyc, so a group may be only a fragment of its pathway.

reaction | equation | compartment | EC | gene rule | PMID
rxn31960_d0: 1.4.3.5 plastidal d0 | O2 + Pyridoxamine phosphate + H2O → Pyridoxal phosphate + H2O2 + NH3 | plastid_0 | 1.4.3.5 | GRMZM2G061988_T02.CDS or GRMZM2G061988_T01.CDS | -
rxn38691_d0: ATP:pyridoxal 5'-phosphotransferase | Pyridoxal phosphate + H+ + ADP → ATP + Pyridoxal | plastid_0 | 2.7.1.35 | unknown gene | -
rxn38275_d0: PYRIDOXINE-4-DEHYDROGENASE-RXN | NADP + Pyridoxol ⇌ NADPH + H+ + Pyridoxal | plastid_0 | 1.1.1.65 | GRMZM2G022130_T04.CDS or GRMZM2G022130_T02.CDS or GRMZM2G022130_T01.CDS or GRMZM2G022130_T03.CDS | -
rxn38693_d0: 1.4.3.5 plastidal d0 | O2 + Pyridoxine phosphate → Pyridoxal phosphate + H2O2 | plastid_0 | 1.4.3.5 | GRMZM2G061988_T02.CDS or GRMZM2G061988_T01.CDS | -
rxn01249_c0: Pyridoxine:NADP+ 4-oxidoreductase | NADP + Pyridoxol ⇌ NADPH + H+ + Pyridoxal | cytosol_0 | 1.1.1.65 | GRMZM2G022130_T04.CDS or GRMZM2G022130_T02.CDS or GRMZM2G022130_T01.CDS or GRMZM2G022130_T03.CDS | -
rxn00124_c0: ATP:pyridoxal 5'-phosphotransferase | ATP + Pyridoxal ⇌ Pyridoxal phosphate + ADP + H+ | cytosol_0 | 2.7.1.35 | GRMZM2G398107_T01.CDS or GRMZM2G069758_T01.CDS or GRMZM2G069758_T03.CDS or GRMZM2G069758_T04.CDS or GRMZM2G069758_T05.CDS or GRMZM2G069758_T02.CDS | -
rxn00208_c0: Pyridoxamine-5'-phosphate:oxygen oxidoreductase (deaminating) | O2 + Pyridoxamine phosphate + H2O ⇌ Pyridoxal phosphate + H2O2 + NH3 | cytosol_0 | 1.4.3.5 | GRMZM2G061988_T02.CDS or GRMZM2G061988_T01.CDS | -
rxn01396_c0: ATP pyridoxine 5-phosphotransferase | ATP + Pyridoxol → ADP + Pyridoxine phosphate + H+ | cytosol_0 | 2.7.1.- | GRMZM2G398107_T01.CDS or GRMZM2G069758_T01.CDS or GRMZM2G069758_T03.CDS or GRMZM2G069758_T04.CDS or GRMZM2G069758_T05.CDS or GRMZM2G069758_T02.CDS | -
rxn00209_c0: Pyridoxine 5-phosphate:oxygen oxidoreductase (deaminating) | O2 + Pyridoxine phosphate → Pyridoxal phosphate + H2O2 | cytosol_0 | 1.4.3.5 | GRMZM2G061988_T02.CDS or GRMZM2G061988_T01.CDS | -
rxn01807_c0: ATP:pyridoxal 5'-phosphotransferase | ATP + PM ⇌ ADP + Pyridoxamine phosphate + H+ | cytosol_0 | 2.7.1.35 | GRMZM2G398107_T01.CDS or GRMZM2G069758_T01.CDS or GRMZM2G069758_T03.CDS or GRMZM2G069758_T04.CDS or GRMZM2G069758_T05.CDS or GRMZM2G069758_T02.CDS | -
rxn01808_c0: pyridoxamine-5'-phosphate phosphohydrolase | Phosphate + PM → Pyridoxamine phosphate + H2O | cytosol_0 | 3.1.3.74 | unknown gene | -

Genes: GRMZM2G398107_T01.CDS, GRMZM2G069758_T01.CDS, GRMZM2G069758_T03.CDS, GRMZM2G069758_T04.CDS, GRMZM2G069758_T05.CDS, GRMZM2G069758_T02.CDS, GRMZM2G061988_T02.CDS, GRMZM2G061988_T01.CDS, GRMZM2G022130_T04.CDS, GRMZM2G022130_T02.CDS, GRMZM2G022130_T01.CDS, GRMZM2G022130_T03.CDS